One subsystem of Model Exported from COBRA Toolbox (hongzhonglu/yeast_GEM_multi_omics_analysis), a genome-scale metabolic model of Saccharomyces cerevisiae S288C: 37 reactions and 11 genes.

1. reduced glutathione via ABC system
   ATP + glutathione + H2O -> ADP + glutathione + H+ + phosphate  (cytoplasm)
   Genes: YCF1 [YDR135C]

2. glutathione transport
   glutathione (s_0750) <-> glutathione (s_0753)  (cytoplasm)
   Genes: YCF1 [YDR135C] or BPT1 [YLL015W]

3. glycogen vacuolar 'transport' via autophagy
   glycogen (s_0773) -> glycogen (s_0774)  (cytoplasm)

4. L-aspartate transport
   H+ (s_0802) + L-asparagine (s_0972) -> H+ (s_0794) + L-asparagine (s_0969)  (cytoplasm)
   Genes: AVT3 [YKL146W] or AVT4 [YNL101W]

5. L-glutamine transport
   H+ (s_0802) + L-glutamine (s_1002) -> H+ (s_0794) + L-glutamine (s_0999)  (cytoplasm)
   Genes: AVT3 [YKL146W] or AVT4 [YNL101W]

6. L-isoleucine transport
   H+ (s_0802) + L-isoleucine (s_1019) -> H+ (s_0794) + L-isoleucine (s_1016)  (cytoplasm)
   Genes: AVT3 [YKL146W] or AVT4 [YNL101W]

7. L-leucine transport, vacuoluar
   H+ (s_0802) + L-leucine (s_1024) -> H+ (s_0794) + L-leucine (s_1021)  (cytoplasm)
   Genes: AVT3 [YKL146W] or AVT4 [YNL101W]

8. L-tyrosine transport
   H+ (s_0802) + L-tyrosine (s_1055) -> H+ (s_0794) + L-tyrosine (s_1051)  (cytoplasm)
   Genes: AVT3 [YKL146W] or AVT4 [YNL101W]

9. putrescine transport
   H+ (s_0802) + putrescine (s_1389) <-> H+ (s_0794) + putrescine (s_1391)  (cytoplasm)
   Genes: TPO1 [YLL028W] or TPO4 [YOR273C]

10. spermidine transport
   H+ (s_0802) + spermidine (s_1439) <-> H+ (s_0794) + spermidine (s_1441)  (cytoplasm)
   Genes: TPO1 [YLL028W] or TPO4 [YOR273C]

11. spermine transport
   H+ (s_0802) + spermine (s_1442) <-> H+ (s_0794) + spermine (s_1444)  (cytoplasm)
   Genes: TPO2 [YGR138C] or TPO1 [YLL028W] or TPO4 [YOR273C] or TPO3 [YPR156C]

12. H+ diffusion
   H+ (s_0794) <-> H+ (s_0802)  (cytoplasm)

13. trehalose vacuolar transport
   trehalose (s_1520) <-> trehalose (s_1522)  (cytoplasm)

14. water diffusion
   H2O (s_0803) <-> H2O (s_0810)  (cytoplasm)

15. Probable vacuolar amino acid transporter YPQ3 (PQ-loop repeat-containing protein 3) (Protein RTC2) (Restriction of telomere capping protein 2)
   L-arginine (s_0968) <-> L-arginine (s_0965)  (cytoplasm)
   Genes: RTC2 [YBR147W] or YPQ2 [YDR352W]
   Note: added after new annotation (PR #142)

16. Probable vacuolar amino acid transporter YPQ3 (PQ-loop repeat-containing protein 3) (Protein RTC2) (Restriction of telomere capping protein 2)
   L-histidine (s_1009) <-> L-histidine (s_1006)  (cytoplasm)
   Genes: RTC2 [YBR147W] or YPQ2 [YDR352W]
   Note: added after new annotation (PR #142)

17. Probable vacuolar amino acid transporter YPQ3 (PQ-loop repeat-containing protein 3) (Protein RTC2) (Restriction of telomere capping protein 2)
   L-lysine (s_1028) <-> L-lysine (s_1025)  (cytoplasm)
   Genes: RTC2 [YBR147W] or YPQ2 [YDR352W]
   Note: added after new annotation (PR #142)

18. Vacuolar cation-chloride cotransporter 1 (Vacuolar homolog of CCC family protein 1)
   sodium (s_3775) + potassium (s_3776) + chloride (s_3777) <-> potassium (s_1373) + sodium (s_1437) + chloride (s_3778)  (cytoplasm)
   Genes: VHC1 [YBR235W]
   Note: added after new annotation (PR #142)

19. L-alanyl-L-glutamate transport in via proton symport
   H+ (s_0794) + Ala-Glu (s_4038) <-> H+ (s_0802) + Ala-Glu (s_4039)  (cytoplasm)

20. Ala-Thr transport via proton symport
   H+ (s_0794) + Ala-Thr (s_4041) <-> H+ (s_0802) + Ala-Thr (s_4042)  (cytoplasm)
   Note: added after the Biolog update (PR #149); Ala-Thr_N Source

21. Gly-Met transport via proton symport
   H+ (s_0794) + Gly-Met (s_4086) <-> H+ (s_0802) + Gly-Met (s_4087)  (cytoplasm)

22. Gly-Gln transport via proton symport
   H+ (s_0794) + Gly-Gln (s_4057) <-> H+ (s_0802) + Gly-Gln (s_4058)  (cytoplasm)

23. Ala-Gln transport via proton symport
   H+ (s_0794) + Ala-Gln (s_4035) <-> H+ (s_0802) + Ala-Gln (s_4036)  (cytoplasm)

24. Ala-His transport via proton symport
   H+ (s_0794) + Ala-His (s_4051) <-> H+ (s_0802) + Ala-His (s_4052)  (cytoplasm)

25. ala-L-asp-L transport via proton symport
   H+ (s_0794) + Ala-Asp (s_4120) <-> H+ (s_0802) + Ala-Asp (s_4121)  (cytoplasm)

26. Gly-Glu transport via proton symport (cytosol to vacuole)
   H+ (s_0794) + Gly-Glu (s_4060) <-> H+ (s_0802) + Gly-Glu (s_4061)  (cytoplasm)
   Note: added after the Biolog update (PR #149); Gly-Glu_N Source

27. L-methionine transport, vacuoluar
   L-methionine (s_1029) <-> L-methionine (s_3758)  (cytoplasm)
   Note: added after the Biolog update (PR #149); L-methionine_N Source

28. L-threonine transport, vacuoluar
   L-threonine (s_1045) <-> L-threonine (s_4043)  (cytoplasm)
   Note: added after the Biolog update (PR #149); L-threonine_N Source

29. Met-Ala transport via proton symport (cytosol to vacuole)
   H+ (s_0794) + Met-Ala (s_4144) <-> H+ (s_0802) + Met-Ala (s_3757)  (cytoplasm)
   Note: added after the Biolog update (PR #149); Met-Ala_N Source

30. Ala-Leu transport via proton symport (cytosol to vacuole)
   H+ (s_0794) + Ala-Leu (s_4169) <-> H+ (s_0802) + Ala-Leu (s_3840)  (cytoplasm)
   Note: added after the Biolog update (PR #149); Ala-Leu_N Source

31. L-alanylglycine transport via proton antiport
   H+ (s_0794) + Ala-Gly (s_4171) <-> H+ (s_0802) + Ala-Gly (s_3838)  (cytoplasm)

32. Gly-Asn transport via proton symport
   H+ (s_0794) + Gly-Asn (s_4054) <-> H+ (s_0802) + Gly-Asn (s_4055)  (cytoplasm)
   Note: added after the Biolog update (PR #149); Gly-Asn_N Source

33. L-alanine transport in via proton symport
   H+ (s_0794) + L-alanine (s_0955) <-> H+ (s_0802) + L-alanine (s_3759)  (cytoplasm)

34. Glycine transport (vacuole)
   H+ (s_0794) + L-glycine (s_1003) <-> H+ (s_0802) + L-glycine (s_3839)  (cytoplasm)

35. ATP transport
   ATP (s_0434) + ADP (s_3883) <-> ADP (s_0394) + ATP (s_3881)  (cytoplasm)

36. D-mannose 6-phosphate transport
   D-mannose 6-phosphate (s_0574) <-> D-mannose 6-phosphate (s_3898)  (cytoplasm)

37. polyphosphate transport, v-c
   H+ (s_0802) + polyphosphate (s_4290) <-> H+ (s_0794) + polyphosphate (s_4018)  (cytoplasm)
   Note: Volatile esters and polyphosphate curation (PR #337)

Subsystem: Transport [c, v]